One subsystem of AGORA2 Escherichia coli O26 H11 str CVM9952, a genome-scale metabolic model of Escherichia coli O26 H11 str CVM9952, version 2.01: 77 reactions and 49 genes.

1. 2,3-Cyclic UMP 3-nucleotidohydrolase, EC 3.1.4.16
   2,3-cyclic UMP(1-) + H2O => 3-UMP(2-) + H+  (cytosol)
   Genes: BD54_RS03320

2. 2,3-Cyclic CMP 3-nucleotidohydrolase, EC 3.1.4.16
   2,3-Cyclic CMP + H2O => 3-cmp + H+  (cytosol)
   Genes: BD54_RS03320

3. 2,3-Cyclic AMP 3-nucleotidohydrolase, EC 3.1.4.16
   2,3-Cyclic AMP + H2O => 3-AMP(2-) + H+  (cytosol)
   Genes: BD54_RS03320

4. 2,3-Cyclic GMP 3-nucleotidohydrolase, EC 3.1.4.16
   2,3-Cyclic GMP + H2O => 3-GMP + H+  (cytosol)
   Genes: BD54_RS03320

5. Adenylate Kinase, EC 2.7.4.3
   AMP + ATP <=> 2 ADP  (cytosol)
   Genes: 1163738.3.4128_17.peg

6. adenylate kinase (Inorganic triphosphate), EC 2.7.4.3
   AMP + triphosphate(5-) <=> ADP + Diphosphate  (cytosol)
   Genes: BD54_RS06850

7. Adentylate Kinase (GTP), EC 2.7.4.10, 2.7.4.4
   AMP + GTP <=> ADP + GDP  (cytosol)
   Genes: 1163738.3.4128_17.peg

8. Adenylate Cyclase, EC 4.6.1.1
   ATP => 3,5-cyclic AMP(1-) + Diphosphate  (cytosol)
   Genes: (BD54_RS22075 or BD54_RS09870) or (BD54_RS22075 or BD54_RS09870)

9. ADPribose Diphosphatase, EC 3.6.1.13
   ADPribose + H2O => AMP + 2 H+ + alpha-D-Ribose 5-phosphate  (cytosol)
   Genes: BD54_RS13395

10. AMP nucleosidase, EC 3.2.2.4
   AMP + H2O => Adenine + alpha-D-Ribose 5-phosphate  (cytosol)
   Genes: BD54_RS15550

11. adenine deaminase, EC 3.5.4.2
   Adenine + H2O + H+ => Hypoxanthine + Ammonium  (cytosol)
   Genes: BD54_RS04435

12. hypoxanthine dehydrogenase, EC 1.17.1.4
   H2O + Hypoxanthine + NAD+ => H+ + NADH + Xanthine  (cytosol)
   Genes: BD54_RS13140 or BD54_RS17985 or BD54_RS17980 or BD54_RS17975

13. Purine-Nucleoside Phosphorylase (Xanthosine), EC 2.4.2.-, 2.4.2.1
   phosphate + xanthosine <=> alpha-D-Ribose 1-phosphate + Xanthine  (cytosol)
   Genes: BD54_RS17390 or BD54_RS08520

14. Purine-Nucleoside Phosphorylase (Adenosine), EC 2.4.2.1
   Adenosine + phosphate <=> Adenine + alpha-D-Ribose 1-phosphate  (cytosol)
   Genes: BD54_RS17390 or BD54_RS08520

15. Ap4A hydrolase, EC 3.6.1.41
   P(1),P(4)-bis(5-adenosyl) tetraphosphate(4-) + H2O => 2 ADP + 2 H+  (cytosol)
   Genes: BD54_RS18630

16. 3, 5-Bisphosphate Nucleotidase, EC 3.1.3.7, 3.1.3.97
   H2O + adenosine 3,5-bismonophosphate(4-) => AMP + phosphate  (cytosol)
   Genes: BD54_RS03315

17. ATPcytidine 5-Phosphotransferase, EC 2.7.1.213, 2.7.1.48
   ATP + Cytidine => ADP + CMP + H+  (cytosol)
   Genes: BD54_RS17255

18. cytidine kinase (GTP), EC 2.7.1.213, 2.7.1.48
   Cytidine + GTP => CMP + GDP + H+  (cytosol)
   Genes: BD54_RS17255

19. Cytidylate Kinase (CMP), EC 2.7.4.14, 2.7.4.25
   ATP + CMP <=> ADP + CDP  (cytosol)
   Genes: BD54_RS14900

20. adenylate kinase (CTP)
   AMP + CTP <=> ADP + CDP  (cytosol)
   Genes: 1163738.3.4128_17.peg

21. Nucleoside-Diphosphate Kinase (ATP:CDP), EC 2.7.4.6
   ATP + CDP <=> ADP + CTP  (cytosol)
   Genes: BD54_RS09040

22. dCTP deaminase, EC 3.5.4.13
   CTP + H2O + H+ => Ammonium + UTP  (cytosol)
   Genes: BD54_RS17250

23. CTP Synthase (NH3), EC 6.3.4.2
   ATP + Ammonium + UTP => ADP + CTP + 2 H+ + phosphate  (cytosol)
   Genes: BD54_RS09420

24. ribonucleoside-triphosphate reductase (CTP), EC 1.17.4.2
   CTP + Reduced thioredoxin => dCTP + H2O + Oxidized thioredoxin  (cytosol)
   Genes: BD54_RS00080

25. adenylate kinase (dCTP)
   AMP + dCTP <=> ADP + dCDP  (cytosol)
   Genes: 1163738.3.4128_17.peg

26. Cytidylate Kinase (dCMP), EC 2.7.4.13, 2.7.4.14, 2.7.4.25
   ATP + dCMP <=> ADP + dCDP  (cytosol)
   Genes: BD54_RS14900

27. Nucleoside-Diphosphate Kinase (ATP:dCDP), EC 2.7.4.6
   ATP + dCDP <=> ADP + dCTP  (cytosol)
   Genes: BD54_RS09040

28. dCTP deaminase, EC 3.5.4.13
   dCTP + H2O + H+ => dUTP + Ammonium  (cytosol)
   Genes: BD54_RS17250

29. adenylate kinase (dUTP)
   AMP + dUTP <=> ADP + dUDP  (cytosol)
   Genes: 1163738.3.4128_17.peg

30. Nucleoside-Diphosphate Kinase (ATP:dUDP), EC 2.7.4.6
   ATP + dUDP <=> ADP + dUTP  (cytosol)
   Genes: BD54_RS09040

31. UTPcytidine 5-phosphotransferase, EC 2.7.1.48
   Cytidine + UTP => CMP + H+ + UDP  (cytosol)
   Genes: BD54_RS17255

32. Nucleoside-Diphosphate Kinase (ATP:UDP), EC 2.7.4.6
   ATP + UDP <=> ADP + UTP  (cytosol)
   Genes: 1163738.3.3658_16.peg

33. ribonucleoside-triphosphate reductase (UTP), EC 1.17.4.2
   Reduced thioredoxin + UTP => dUTP + H2O + Oxidized thioredoxin  (cytosol)
   Genes: BD54_RS00080

34. Uridine triphosphate:AMP phosphotransferase, EC 2.7.4.10
   AMP + UTP <=> ADP + UDP  (cytosol)
   Genes: 1163738.3.4128_17.peg

35. Ribonucleoside-Diphosphate Reductase (CDP), EC 1.17.4.1
   CDP + Reduced thioredoxin => dCDP + H2O + Oxidized thioredoxin  (cytosol)
   Genes: BD54_RS12775 or (BD54_RS04825 and BD54_RS04830 and BD54_RS04835) or BD54_RS12780

36. Deoxyguanylate Kinase (dGMP:ATP), EC 2.7.4.12, 2.7.4.13, 2.7.4.8
   ATP + dGMP <=> ADP + dGDP  (cytosol)
   Genes: BD54_RS26645 or BD54_RS11530

37. adenylate kinase (dGTP)
   AMP + dGTP <=> ADP + dGDP  (cytosol)
   Genes: 1163738.3.4128_17.peg

38. Nucleoside-Diphosphate Kinase (ATP:dGDP), EC 2.7.4.6
   ATP + dGDP <=> ADP + dGTP  (cytosol)
   Genes: BD54_RS09040

39. Deoxyuridine Kinase (ATP:Deoxyuridine), EC 2.7.1.145, 2.7.1.21
   ATP + Deoxyuridine => ADP + dUMP + H+  (cytosol)
   Genes: BD54_RS02205

40. Thymidylate Synthase, EC 2.1.1.45
   dUMP + 5,10-Methylenetetrahydrofolate => 7,8-Dihydrofolate + dTMP  (cytosol)
   Genes: 1163738.3.2988_20.peg

41. DTMP Kinase, EC 2.7.4.12, 2.7.4.13, 2.7.4.9
   ATP + dTMP => ADP + dTDP  (cytosol)
   Genes: BD54_RS24295

42. adenylate kinase (dTTP)
   AMP + dTTP <=> ADP + dTDP  (cytosol)
   Genes: 1163738.3.4128_17.peg

43. Nucleoside-Diphosphate Kinase (ATP:dTDP), EC 2.7.4.6
   ATP + dTDP <=> ADP + dTTP  (cytosol)
   Genes: BD54_RS09040

44. Deoxyuridine Phosphorylase, EC 2.4.2.1, 2.4.2.2, 2.4.2.3, 2.4.2.4
   Deoxyuridine + phosphate <=> 2-Deoxy-D-ribose 1-phosphate + uracil  (cytosol)
   Genes: BD54_RS17390

45. guanosine-5-triphosphate,3-diphosphate diphosphatase, EC 3.6.1.40
   Guanosine 3-diphosphate 5-triphosphate + H2O => H+ + phosphate + Guanosine 3,5-bis(diphosphate)  (cytosol)
   Genes: BD54_RS22215

46. guanosine-3,5-bis(diphosphate) 3-diphosphatase, EC 3.1.7.2
   H2O + Guanosine 3,5-bis(diphosphate) => GDP + Diphosphate  (cytosol)
   Genes: BD54_RS09400 or BD54_RS11540

47. Inosine hydrolase, EC 3.2.2.8
   H2O + Inosine => Hypoxanthine + D-ribose  (cytosol)
   Genes: BD54_RS14425 or BD54_RS17610

48. Nucleoside-Diphosphate Kinase (ATP:GDP), EC 2.7.4.6
   ATP + GDP <=> ADP + GTP  (cytosol)
   Genes: BD54_RS09040

49. 5-Nucleotidase (dAMP), EC 3.1.3.5, 3.1.3.89
   dAMP(2-) + H2O => 2-deoxyadenosine + phosphate  (cytosol)
   Genes: BD54_RS06820 or BD54_RS11645

50. Deoxyadenosine Deaminase, EC 3.5.4.4
   2-deoxyadenosine + H2O + H+ => Deoxyinosine + Ammonium  (cytosol)
   Genes: BD54_RS14590

51. 5-Nucleotidase (AMP), EC 3.1.3.5
   AMP + H2O => Adenosine + phosphate  (cytosol)
   Genes: BD54_RS11645 or BD54_RS06820

52. 5-Nucleotidase (dGMP), EC 3.1.3.5, 3.1.3.89
   dGMP + H2O => Deoxyguanosine + phosphate  (cytosol)
   Genes: BD54_RS11645 or BD54_RS06820

53. Ribonucleoside-Diphosphate Reductase (ADP), EC 1.17.4.1
   ADP + Reduced thioredoxin => dADP + H2O + Oxidized thioredoxin  (cytosol)
   Genes: BD54_RS12775 or (BD54_RS04825 and BD54_RS04835 and BD54_RS04830) or BD54_RS12780

54. adenylate kinase (dATP)
   AMP + dATP <=> ADP + dADP  (cytosol)
   Genes: 1163738.3.4128_17.peg

55. guanylate kinase (GMPdATP), EC 2.7.4.8
   dATP + GMP <=> dADP + GDP  (cytosol)
   Genes: BD54_RS11530 or BD54_RS26645

56. Nucleoside-Diphosphate Kinase (ATP:dADP), EC 2.7.4.6
   ATP + dADP <=> ADP + dATP  (cytosol)
   Genes: BD54_RS09040

57. ATP:AMP Phosphotransferase Ec:2.7.4.11
   ATP + dAMP(2-) <=> ADP + dADP  (cytosol)
   Genes: BD54_RS06850

58. Ribonucleoside-Diphosphate Reductase (GDP), EC 1.17.4.1
   GDP + Reduced thioredoxin => dGDP + H2O + Oxidized thioredoxin  (cytosol)
   Genes: BD54_RS12775 or (BD54_RS04825 and BD54_RS04835 and BD54_RS04830) or BD54_RS12780

59. Ribonucleoside-Diphosphate Reductase (UDP), EC 1.17.4.1
   Reduced thioredoxin + UDP => dUDP + H2O + Oxidized thioredoxin  (cytosol)
   Genes: BD54_RS12775 or (BD54_RS04830 and BD54_RS04835 and BD54_RS04825) or BD54_RS12780

60. ribonucleoside-triphosphate reductase (ATP), EC 1.17.4.2
   ATP + Reduced thioredoxin => dATP + H2O + Oxidized thioredoxin  (cytosol)
   Genes: BD54_RS00080

61. ribonucleoside-triphosphate reductase (GTP), EC 1.17.4.2
   GTP + Reduced thioredoxin => dGTP + H2O + Oxidized thioredoxin  (cytosol)
   Genes: BD54_RS00080

62. Sulfate Adenylyltransferase, EC 2.7.7.4
   ATP + H+ + sulfate => 5-adenylyl sulfate(2-) + Diphosphate  (cytosol)
   Genes: 1163738.3.4088_9.peg or 1163738.3.4089_10.peg

63. Adenylyl-Sulfate Kinase, EC 2.7.1.25
   5-adenylyl sulfate(2-) + ATP => ADP + H+ + Phosphoadenosine phosphosulfate  (cytosol)
   Genes: 1163738.3.4087.peg

64. Thymidine Kinase (ATP:Thymidine), EC 2.7.1.145, 2.7.1.21
   ATP + Thymidine => ADP + dTMP + H+  (cytosol)
   Genes: BD54_RS02205

65. UMP Kinase, EC 2.7.4.14, 2.7.4.22, 2.7.4.4
   ATP + UMP <=> ADP + UDP  (cytosol)

66. Adenylosuccinate Synthase, EC 6.3.4.4
   L-aspartate + GTP + IMP => N6-(1,2-Dicarboxyethyl)-AMP + GDP + 2 H+ + phosphate  (cytosol)
   Genes: 1163738.3.2692.peg

67. ITPcytidine 5-phosphotransferase, EC 2.7.4.14
   Cytidine + ITP(3-) => CMP + H+ + IDP(3-)  (cytosol)
   Genes: BD54_RS14900

68. Nucleoside-Diphosphate Kinase (ATP:IDP), EC 2.7.4.6
   ATP + IDP(3-) <=> ADP + ITP(3-)  (cytosol)
   Genes: BD54_RS09040

69. Guanylate Kinase (GMP:ATP), EC 2.7.4.8
   ATP + GMP <=> ADP + GDP  (cytosol)
   Genes: BD54_RS11530 or BD54_RS26645

70. GMP Reductase, EC 1.7.1.7
   GMP + 2 H+ + NADPH => IMP + NADP+ + Ammonium  (cytosol)
   Genes: 1163738.3.3354.peg

71. IMP Dehydrogenase, EC 1.1.1.205
   H2O + IMP + NAD+ => H+ + NADH + Xanthosine 5-phosphate  (cytosol)
   Genes: 1163738.3.3670_19.peg

72. GMP Synthase, EC 6.3.5.2
   ATP + L-glutamine + H2O + Xanthosine 5-phosphate => AMP + L-glutamate + GMP + 2 H+ + Diphosphate  (cytosol)
   Genes: 1163738.3.3669_17.peg

73. 5-Nucleotidase (GMP), EC 3.1.3.5
   GMP + H2O => Guanosine + phosphate  (cytosol)
   Genes: BD54_RS06820 or BD54_RS11645

74. Guanosine ribohydrolase, EC 3.2.2.1
   Guanosine + H2O => Guanine + D-ribose  (cytosol)
   Genes: BD54_RS14425 or BD54_RS17610

75. guanosine kinase, EC 2.7.1.73
   ATP + Guanosine => ADP + GMP + H+  (cytosol)
   Genes: BD54_RS06835

76. 5-Nucleotidase (XMP), EC 3.1.3.5
   H2O + Xanthosine 5-phosphate => phosphate + xanthosine  (cytosol)
   Genes: BD54_RS06820 or BD54_RS11645

77. Xanthosine hydrolase, EC 3.2.2.8
   H2O + xanthosine => D-ribose + Xanthine  (cytosol)
   Genes: BD54_RS14425 or BD54_RS17610

Subsystem: Nucleotide interconversion